One subsystem of Path2Models BMID000000141789, a genome-scale metabolic model of Helicobacter pylori (strain HPAG1): 10 reactions and 15 genes.
The model assigns no subsystems; reactions are grouped by the KEGG pathway of their KEGG reaction, so a group may be only a fragment of its pathway. Arrows are two-way because the pipeline did not curate directions.

reaction | equation | compartment | EC | gene rule | PMID
succinyl-CoA:acetoacetate CoA-transferase | acetoacetate + succinyl-CoA(5-) <=> acetoacetyl-CoA(4-) + succinate(2-) | intracellular | 2.8.3.5 | HPAG1_0676 or HPAG1_0677 | -
Acetyl-CoA:acetyl-CoA C-acetyltransferase | CoA + acetoacetyl-CoA(4-) <=> 2 acetyl-CoA(4-) | intracellular | 2.3.1.16, 2.3.1.9 | HPAG1_0675 | -
pyruvate:ferredoxin 2-oxidoreductase (CoA-acetylating) | H(+) + CO(2) + reduced ferredoxin + acetyl-CoA(4-) <=> CoA + oxidized ferredoxin + pyruvate | intracellular | 1.2.7.-, 1.2.7.1 | HPAG1_1047 or HPAG1_1048 or HPAG1_1049 or HPAG1_1050 or MetaCyc_GH1F_1073_MONOMER or MetaCyc_GH1F_1074_MONOMER or MetaCyc_GH1F_1075_MONOMER or MetaCyc_GH1F_1076_MONOMER | -
Acetyl-CoA:formate C-acetyltransferase | CoA + pyruvate <=> acetyl-CoA(4-) + formate | intracellular | 1.97.1.4, 2.3.1.54 | HPAG1_1047 or HPAG1_1048 or HPAG1_1049 or HPAG1_1050 | -
Butanoyl-CoA:acetate CoA-transferase | acetyl-CoA(4-) + butyrate <=> butanoyl-CoA + acetate | intracellular | 2.8.3.8 | MetaCyc_GH1F_687_MONOMER | -
butanal:NADP+ oxidoreductase (CoA-acylating) | H(+) + butanoyl-CoA + NADPH <=> butanal + CoA + NADP(+) | intracellular | 1.2.1.10, 1.2.1.57 | - | -
R03545 | H(+) + butanal + NADPH <=> butan-1-ol + NADP(+) | intracellular | 1.1.1.- | - | -
pyruvate:pyruvate acetaldehydetransferase (decarboxylating) | H(+) + 2 pyruvate <=> CO(2) + 2-acetyllactate | intracellular | 2.2.1.6, 4.1.3.18 | - | -
Succinate:ubiquinone oxidoreductase | succinate(2-) + Ubiquinone <=> Ubiquinol + fumarate(2-) | intracellular | 1.3.5.1 | HPAG1_0185 or HPAG1_0186 or HPAG1_0187 | -
(3R)-3-Hydroxybutanoyl-CoA hydro-lyase | H2O + crotonoyl-CoA(4-) <=> (R)-3-hydroxybutanoyl-CoA(4-) | intracellular | 1.1.1.36, 4.2.1.55 | - | -

Subsystem: Butanoate metabolism